A KEGG organism pathway
Organism: Sinocyclocheilus grahami (golden-line barbel) (Eukaryotes > Animals > Fishes > Cypriniformes)
Genes are placed on KEGG's reference pathway by orthology. The organism may not use every step.

Reaction sequence 1
1) Glycerone phosphate <=> D-Glyceraldehyde 3-phosphate. D-Glyceraldehyde 3-phosphate <=> Glycerone phosphate (R01015, EC 5.3.1.1). Catalysed by triosephosphate isomerase (TIM): tpi1b (107549487), 107549875, 107563024, 107598442.
2) D-Glyceraldehyde 3-phosphate <=> 3-Phospho-D-glyceroyl phosphate. D-Glyceraldehyde 3-phosphate + Orthophosphate + NAD+ <=> 3-Phospho-D-glyceroyl phosphate + NADH + H+ (R01061, EC 1.2.1.12). Catalysed by glyceraldehyde 3-phosphate dehydrogenase (phosphorylating): 107550818, gapdh (107596669).
3) 3-Phospho-D-glyceroyl phosphate <=> 3-Phospho-D-glycerate. ATP + 3-Phospho-D-glycerate <=> ADP + 3-Phospho-D-glyceroyl phosphate (R01512, EC 2.7.2.3). Catalysed by phosphoglycerate kinase: 107578280, pgk1 (107587214).
4) 3-Phospho-D-glycerate <=> 2-Phospho-D-glycerate. 2-Phospho-D-glycerate <=> 3-Phospho-D-glycerate (R01518, EC 5.4.2.11). Catalysed by 2,3-bisphosphoglycerate-dependent phosphoglycerate mutase: 107548630, pgam1a (107588608), 107589268, 107591714, pgam1b (107598490).
5) 2-Phospho-D-glycerate <=> Phosphoenolpyruvate. 2-Phospho-D-glycerate <=> Phosphoenolpyruvate + H2O (R00658, EC 4.2.1.11). Catalysed by enolase 1/2/3: 107549876, 107563022, 107568188, eno3 (107573930), 107575564, 107584483, eno1a (107591100), 107593367; enolase 4: 107553109, eno4 (107583639).
6) Phosphoenolpyruvate => Pyruvate. ATP + Pyruvate <=> ADP + Phosphoenolpyruvate (R00200, EC 2.7.1.40). Catalysed by pyruvate kinase: 107553360, 107570801, 107573699, pkma (107595343), 107598826.

Reaction sequence 2
1) Ammonia => Carbamoyl phosphate. 2 ATP + Ammonia + CO2 + H2O <=> 2 ADP + Orthophosphate + Carbamoyl phosphate (R00149, EC 6.3.4.16). Catalysed by carbamoyl-phosphate synthase (ammonia): cps1 (107555908).
2) Carbamoyl phosphate + L-Ornithine => L-Citrulline. Carbamoyl phosphate + L-Ornithine <=> Orthophosphate + L-Citrulline (R01398, EC 2.1.3.3). Catalysed by ornithine carbamoyltransferase: otc (107555229).
3) L-Citrulline + L-Aspartate => N-(L-Arginino)succinate. ATP + L-Citrulline + L-Aspartate <=> AMP + Diphosphate + N-(L-Arginino)succinate (R01954, EC 6.3.4.5). Catalysed by argininosuccinate synthase: 107571632, ass1 (107573939).
4) N-(L-Arginino)succinate => L-Arginine + Fumarate. N-(L-Arginino)succinate <=> Fumarate + L-Arginine (R01086, EC 4.3.2.1). Catalysed by argininosuccinate lyase: asl (107570809).
5) L-Arginine => L-Ornithine + Urea. L-Arginine + H2O <=> L-Ornithine + Urea (R00551, EC 3.5.3.1). Catalysed by arginase: 107560550, 107577026, 107585519, arg2 (107588582), 107598049.

Reaction sequence 3
1) D-Fructose 6-phosphate + D-Glyceraldehyde 3-phosphate <=> D-Erythrose 4-phosphate + D-Xylulose 5-phosphate (R01067, EC 2.2.1.1). Catalysed by transketolase: 107568840, 107578334, 107582382, 107593428.
2) D-Erythrose 4-phosphate + D-Fructose 6-phosphate <=> Sedoheptulose 7-phosphate + D-Glyceraldehyde 3-phosphate. Sedoheptulose 7-phosphate + D-Glyceraldehyde 3-phosphate <=> D-Erythrose 4-phosphate + D-Fructose 6-phosphate (R08575, EC 2.2.1.2). Catalysed by transaldolase: 107567494, taldo1 (107599753).
3) Sedoheptulose 7-phosphate + D-Glyceraldehyde 3-phosphate <=> D-Ribose 5-phosphate + D-Xylulose 5-phosphate (R01641, EC 2.2.1.1). Catalysed by transketolase: 107568840, 107578334, 107582382, 107593428.
4) D-Xylulose 5-phosphate <=> D-Ribulose 5-phosphate. D-Ribulose 5-phosphate <=> D-Xylulose 5-phosphate (R01529, EC 5.1.3.1). Catalysed by ribulose-phosphate 3-epimerase: 107555029, rpe (107571730).
5) D-Ribulose 5-phosphate <=> D-Ribose 5-phosphate. D-Ribose 5-phosphate <=> D-Ribulose 5-phosphate (R01056, EC 5.3.1.6). Catalysed by ribose 5-phosphate isomerase A: 107568642.

Reaction sequence 4
1) Oxaloacetate + Acetyl-CoA => Citrate. Citrate + CoA <=> Acetyl-CoA + H2O + Oxaloacetate (R00351, EC 2.3.3.1). Catalysed by citrate synthase: cs (107594000), 107599367.
2) Citrate => Isocitrate. Citrate <=> cis-Aconitate + H2O (R01325, EC 4.2.1.3). Catalysed by aconitate hydratase: 107554054, 107559949, 107584097, 107601170. Then: Isocitrate <=> cis-Aconitate + H2O (R01900, EC 4.2.1.3). Catalysed by aconitate hydratase: 107554054, 107559949, 107584097, 107601170. Alternatively: Citrate <=> Isocitrate (R01324, EC 4.2.1.3). Catalysed by aconitate hydratase: 107554054, 107559949, 107584097, 107601170.
3) Isocitrate => 2-Oxoglutarate. Isocitrate + NADP+ <=> Oxalosuccinate + NADPH + H+ (R01899, EC 1.1.1.42). Catalysed by isocitrate dehydrogenase: 107551447, idh1 (107551952), idh2 (107556257), 107598166. Then: Oxalosuccinate <=> 2-Oxoglutarate + CO2 (R00268, EC 1.1.1.42). Catalysed by isocitrate dehydrogenase: 107551447, idh1, idh2, 107598166. Alternatively: Isocitrate + NADP+ <=> 2-Oxoglutarate + CO2 + NADPH + H+ (R00267, EC 1.1.1.42). Catalysed by isocitrate dehydrogenase: 107551447, idh1, idh2, 107598166. Alternatively: Isocitrate + NAD+ <=> 2-Oxoglutarate + CO2 + NADH + H+ (R00709, EC 1.1.1.41). Catalysed by isocitrate dehydrogenase (NAD+): idh3b (107548787), 107560866, 107575107, 107579547, 107591068, 107593912, 107595681, idh3a (107598842).

Reaction sequence 5
1) 3-Phospho-D-glycerate <=> 3-Phosphonooxypyruvate. 3-Phospho-D-glycerate + NAD+ <=> 3-Phosphonooxypyruvate + NADH + H+ (R01513, EC 1.1.1.95). Catalysed by D-3-phosphoglycerate dehydrogenase / 2-oxoglutarate reductase: phgdh (107564133).
2) 3-Phosphonooxypyruvate <=> O-Phospho-L-serine. O-Phospho-L-serine + 2-Oxoglutarate <=> 3-Phosphonooxypyruvate + L-Glutamate (R04173, EC 2.6.1.52). Catalysed by phosphoserine aminotransferase: psat1 (107548526), 107556046.
3) O-Phospho-L-serine => L-Serine. O-Phospho-L-serine + H2O <=> L-Serine + Orthophosphate (R00582, EC 3.1.3.3). Catalysed by phosphoserine phosphatase: psph (107562771).

Reaction sequence 6
1) L-Glutamate => L-Glutamyl 5-phosphate. ATP + L-Glutamate <=> ADP + L-Glutamyl 5-phosphate (R00239, EC 2.7.2.11). Catalysed by delta-1-pyrroline-5-carboxylate synthetase: aldh18a1 (107566204), 107581629.
2) L-Glutamyl 5-phosphate => L-Glutamate 5-semialdehyde. L-Glutamate 5-semialdehyde + Orthophosphate + NADP+ <=> L-Glutamyl 5-phosphate + NADPH + H+ (R03313, EC 1.2.1.41). Catalysed by delta-1-pyrroline-5-carboxylate synthetase: aldh18a1, 107581629.
3) L-Glutamate 5-semialdehyde => (S)-1-Pyrroline-5-carboxylate. L-Glutamate 5-semialdehyde <=> (S)-1-Pyrroline-5-carboxylate + H2O (R03314). Non-enzymatic.
4) (S)-1-Pyrroline-5-carboxylate => L-Proline. L-Proline + NADP+ <=> (S)-1-Pyrroline-5-carboxylate + NADPH + H+ (R01251, EC 1.5.1.2). Catalysed by pyrroline-5-carboxylate reductase: 107552109, pycr1b (107564555), pycr3 (107567023), pycr1a (107571301), 107572052.

Reaction sequence 7
1) L-Serine + L-Homocysteine => L-Cystathionine. L-Serine + L-Homocysteine <=> L-Cystathionine + H2O (R01290, EC 4.2.1.22). Catalysed by cystathionine beta-synthase: cbsb (107557921), cbsa (107588845).
2) L-Cystathionine => L-Cysteine. L-Cystathionine + H2O <=> L-Cysteine + Ammonia + 2-Oxobutanoate (R01001, EC 4.4.1.1). Catalysed by cystathionine gamma-lyase: 107582733, 107585162, 107585163.

Further reactions
  3-Methyl-2-oxobutanoic acid <=> L-Valine. L-Valine + 2-Oxoglutarate <=> 3-Methyl-2-oxobutanoic acid + L-Glutamate (R01214, EC 2.6.1.42). Catalysed by branched-chain amino acid aminotransferase: 107551165, bcat2 (107561362), 107587341, 107590116.
  (S)-3-Methyl-2-oxopentanoic acid <=> L-Isoleucine. L-Isoleucine + 2-Oxoglutarate <=> (S)-3-Methyl-2-oxopentanoic acid + L-Glutamate (R02199, EC 2.6.1.42). Catalysed by branched-chain amino acid aminotransferase: 107551165, bcat2, 107587341, 107590116.
  L-Homocysteine => L-Methionine. 5-Methyltetrahydrofolate + L-Homocysteine <=> Tetrahydrofolate + L-Methionine (R00946, EC 2.1.1.13). Catalysed by 5-methyltetrahydrofolate--homocysteine methyltransferase: mtr (107570784).
  L-Glutamate => N-Acetyl-L-glutamate. Acetyl-CoA + L-Glutamate <=> CoA + N-Acetyl-L-glutamate (R00259, EC 2.3.1.1). Catalysed by N-acetylglutamate synthase: nags (107585096).
  L-Threonine => 2-Oxobutanoate. L-Threonine <=> 2-Oxobutanoate + Ammonia (R00996, EC 4.3.1.19). Catalysed by threonine dehydratase: 107570737; L-serine/L-threonine ammonia-lyase: 107564965, 107583668.
  L-Methionine => S-Adenosyl-L-methionine. Orthophosphate + Diphosphate + S-Adenosyl-L-methionine <=> ATP + L-Methionine + H2O (R00177, EC 2.5.1.6). Catalysed by S-adenosylmethionine synthetase: mat2ab (107548521), 107556049, 107562541, 107569395, 107570529, 107570697, mat2al (107573852), mat1a (107582520), mat2b (107590055).
  N-Acetylornithine => L-Ornithine. N-Acetylornithine + H2O <=> Acetate + L-Ornithine (R00669, EC 3.5.1.14). Catalysed by aminoacylase: 107550684, 107575257.
  D-Fructose 6-phosphate <=> D-Fructose 1,6-bisphosphate. ATP + D-Fructose 6-phosphate <=> ADP + D-Fructose 1,6-bisphosphate (R00756, EC 2.7.1.11). Catalysed by 6-phosphofructokinase 1: 107557568, pfkma (107563631), 107564579, pfkla (107567717), pfkp (107569270), 107571503, 107572986, 107582696, pfkmb (107585122), 107588098.
  D-Fructose 1,6-bisphosphate <=> D-Glyceraldehyde 3-phosphate. D-Fructose 1,6-bisphosphate <=> Glycerone phosphate + D-Glyceraldehyde 3-phosphate (R01068, EC 4.1.2.13). Catalysed by fructose-bisphosphate aldolase, class I: aldob (107557687), aldoab (107562009), 107581735, 107581922, aldoca (107582599), 107587231, 107588335.
  Phenylpyruvate => L-Phenylalanine. L-Phenylalanine + 2-Oxoglutarate <=> Phenylpyruvate + L-Glutamate (R00694, EC 2.6.1.1). Catalysed by aspartate aminotransferase, cytoplasmic: got1l1 (107569578), 107586067, 107601049; aspartate aminotransferase, mitochondrial: 107557508, 107583854, 107596461, got2a (107596935).
  3-(4-Hydroxyphenyl)pyruvate => L-Tyrosine. L-Tyrosine + 2-Oxoglutarate <=> 3-(4-Hydroxyphenyl)pyruvate + L-Glutamate (R00734, EC 2.6.1.1). Catalysed by aspartate aminotransferase, cytoplasmic: got1l1, 107586067, 107601049; aspartate aminotransferase, mitochondrial: 107557508, 107583854, 107596461, got2a.
  D-Ribose 5-phosphate => 5-Phospho-alpha-D-ribose 1-diphosphate. ATP + D-Ribose 5-phosphate <=> AMP + 5-Phospho-alpha-D-ribose 1-diphosphate (R01049, EC 2.7.6.1). Catalysed by ribose-phosphate pyrophosphokinase: 107565138, 107569609, 107580432, 107592351, 107597240.
  Pyruvate => Oxaloacetate. ATP + Pyruvate + HCO3- <=> ADP + Orthophosphate + Oxaloacetate (R00344, EC 6.4.1.1). Catalysed by pyruvate carboxylase: pcxa (107548233), 107559404, 107575801, pcxb (107583287).
  L-Aspartate <=> Oxaloacetate. L-Aspartate + 2-Oxoglutarate <=> Oxaloacetate + L-Glutamate (R00355, EC 2.6.1.1). Catalysed by aspartate aminotransferase, cytoplasmic: got1l1, 107586067, 107601049; aspartate aminotransferase, mitochondrial: 107557508, 107583854, 107596461, got2a.
  L-Aspartate => L-Asparagine. ATP + L-Aspartate + L-Glutamine + H2O <=> AMP + Diphosphate + L-Asparagine + L-Glutamate (R00578, EC 6.3.5.4). Catalysed by asparagine synthase (glutamine-hydrolysing): 107568288, asns (107598221).
  L-Glutamate => L-Glutamine. ATP + L-Glutamate + Ammonia <=> ADP + Orthophosphate + L-Glutamine (R00253, EC 6.3.1.2). Catalysed by glutamine synthetase: 107548798, 107548799, 107553252, glulb (107555380), 107563291, 107569358, 107595722.
  L-Threonine <=> Glycine. L-Threonine <=> Glycine + Acetaldehyde (R00751, EC 4.1.2.48). Catalysed by threonine aldolase: 107581676.
  Glycine <=> L-Serine. 5,10-Methylenetetrahydrofolate + Glycine + H2O <=> Tetrahydrofolate + L-Serine (R00945, EC 2.1.2.1). Catalysed by glycine hydroxymethyltransferase: 107556725, 107558142, shmt1 (107581728).
  L-Serine => Pyruvate. L-Serine <=> Pyruvate + Ammonia (R00220, EC 4.3.1.17, 4.3.1.19). Catalysed by threonine dehydratase: 107570737; L-serine/L-threonine ammonia-lyase: 107564965, 107583668.
  2-Oxoglutarate <=> L-Glutamate. L-Alanine + 2-Oxoglutarate <=> Pyruvate + L-Glutamate (R00258, EC 2.6.1.2). Catalysed by alanine transaminase: 107556750, 107565526, gptl (107567017), 107579194, 107591029, gpt2 (107598690), 107599855.
  (S)-1-Pyrroline-5-carboxylate => L-Proline. L-Proline + NAD+ <=> (S)-1-Pyrroline-5-carboxylate + NADH + H+ (R01248, EC 1.5.1.2). Catalysed by pyrroline-5-carboxylate reductase: 107552109, pycr1b, pycr3, pycr1a, 107572052.
  L-Phenylalanine => L-Tyrosine. Tetrahydrobiopterin + L-Phenylalanine + Oxygen <=> Dihydrobiopterin + L-Tyrosine + H2O (R01795, EC 1.14.16.1). Catalysed by phenylalanine-4-hydroxylase: pah (107587527), 107590936.
  L-Leucine <=> 4-Methyl-2-oxopentanoate. L-Leucine + 2-Oxoglutarate <=> 4-Methyl-2-oxopentanoate + L-Glutamate (R01090, EC 2.6.1.42). Catalysed by branched-chain amino acid aminotransferase: 107551165, bcat2, 107587341, 107590116.

This pathway is Biosynthesis of amino acids - Sinocyclocheilus grahami (golden-line barbel).
KEGG pathway sgh01230
Class: Pathway map

This map presents a modular architecture of the biosynthesis pathways of twenty amino acids, which may be viewed as consisting of the core part and its extensions. The core part is the KEGG module for conversion of three-carbon compounds from glyceraldehyde-3P to pyruvate, together with the pathways around serine and glycine. This KEGG module is the most conserved one in the KEGG MODULE database and is found in almost all the completely sequenced genomes. The extensions are the pathways containing the reaction modules RM001, RM033, RM032, and RM002 for biosynthesis of branched-chain amino acids (left) and basic amino acids (bottom), and the pathways for biosynthesis of histidine and aromatic amino acids (top right). It is interesting to note that the so-called essential amino acids that cannot be synthesized in human and other organisms generally appear in these extensions. Furthermore, the bottom extension of basic amino acids appears to be most divergent containing multiple pathways for lysine biosynthesis and multiple gene sets for arginine biosynthesis.

Modules complete in this genome
  Serine biosynthesis, glycerate-3P => serine (M00020)
  Urea cycle (M00029)
  Cysteine biosynthesis, homocysteine + serine => cysteine (M00338)
  Citrate cycle, first carbon oxidation, oxaloacetate => 2-oxoglutarate (M00010)
  Glycolysis, core module involving three-carbon compounds (M00002)
  PRPP biosynthesis, ribose-5P => PRPP (M00005)
  Pentose phosphate pathway, non-oxidative phase, fructose-6P => ribose-5P (M00007)
  Proline biosynthesis, glutamate => proline (M00015)
  Arginine biosynthesis, ornithine => arginine (M00844)
